guanosine nucleotides degradation III in Edwardsiella ictaluri
Subsystem of Edwardsiella_ictaluri_Metacyc (JunGeng/Microbiota-D3), a genome-scale metabolic model of Edwardsiella ictaluri. It holds 4 reactions and 8 genes.

1. guanosine-5'-phosphate phosphohydrolase;GMP 5'-nucleotidase;5'-GMP-nucleotidase (RXN-7609), EC 3.1.3.5
   GMP + H2O -> guanosine + phosphate  (system)
   Genes: yrfG [WP_015872804.1]

2. guanosine phosphorylase (RXN0-5199), EC 2.4.2.15, 2.4.2.1
   guanosine + phosphate <-> guanine + alpha-D-ribose-1-phosphate  (system)
   Genes: deoD [WP_015869994.1] or ppnP [WP_015870556.1]

3. guanine deaminase (GUANINE-DEAMINASE-RXN), EC 3.5.4.3
   guanine + H+ + H2O -> ammonium + xanthine  (system)
   Genes: guaD [WP_015872723.1] or WP_035608760.1

4. xanthine:NAD+ oxidoreductase;xanthine dehydrogenase (RXN0-901), EC 1.17.1.4
   NAD+ + H2O + xanthine <-> NADH + H+ + urate  (system)
   Genes: xdhC [WP_015870099.1] or xdhB [WP_015870100.1] or xdhA [WP_015870101.1]